One subsystem of 1196180.3 (emmamglass/PATHGENN), a genome-scale metabolic model of Listeria monocytogenes serotype 1/2a str. 02-5993: 31 reactions and 68 genes.
The model file names no subsystems; reactions are grouped by the subsystem or pathway that their identifiers have in BiGG, VMH, KEGG or MetaCyc, so a group may be only a fragment of its pathway.
Gene identifiers with a prefix, such as lmn:LM5578_2671, appear to be sequence matches in KEGG and can belong to other species.

- D-Glucose <-> beta-D-Glucose in the cytosol. Aldose 1-epimerase (EC 5.1.3.3), encoded by lmn:LM5578_2671 or synp:Syn7502_02178.
- ATP + beta-D-Glucose <-> ADP + H+ + beta-D-Glucose 6-phosphate in the cytosol. Glucokinase (EC 2.7.1.1, 2.7.1.2), encoded by lmo:lmo1339 or gym:GYMC10_4090 or bce:BC0441 or cbe:Cbei_4565 or miu:ABE85_02535 or rdp:RD2015_3675 or lmot:LMOSLCC2540_0038 or myl:C3E77_01360 or masw:AM586_23275 or bgl:bglu_1g08040 or lch:Lcho_3330 or fmo:C4N19_01680 or aqt:FN924_15425.
- D-glucose-6-phosphate <-> beta-D-Glucose 6-phosphate in the cytosol. Glucose-6-Phosphate Isomerase (EC 5.1.3.15, 5.3.1.9), encoded by erd:G7062_03030 or lmo:lmo2367.
- beta-D-Glucose 6-phosphate <-> D-fructose-6-phosphate in the cytosol. Glucose-6-Phosphate Isomerase (EC 5.3.1.9), encoded by erd:G7062_03030 or lmo:lmo2367.
- Salicin-6P + H2O <-> Saligenin + beta-D-Glucose 6-phosphate in the cytosol. Salicin 6-phosphate glucohydrolase (EC 3.2.1.86), encoded by lmn:LM5578_0097 or lmn:LM5578_0998 or lmo:lmo0018 or lmo:lmo0739 or lmn:LM5578_0087 or lmn:LM5578_0357 or lmo:lmo0574 or sof:NCTC11214_02786 or lmo:lmo0536 or lmn:LM5578_0316 or lmn:LM5578_0305 or lmoe:BN418_0341 or lmn:LM5578_0549.
- Arbutin-6P + H2O <-> Quinol + beta-D-Glucose 6-phosphate in the cytosol. Arbutin 6-phosphate glucohydrolase (EC 3.2.1.86), encoded by lmn:LM5578_0097 or lmn:LM5578_0998 or lmo:lmo0018 or lmo:lmo0739 or lmn:LM5578_0087 or lmn:LM5578_0357 or lmo:lmo0574 or sof:NCTC11214_02786 or lmo:lmo0536 or lmn:LM5578_0316 or lmn:LM5578_0305 or lmoe:BN418_0341 or lmn:LM5578_0549.
- L-Lactate + NAD <-> NADH + Pyruvate + H+ in the cytosol. (S)-Lactate:NAD+ oxidoreductase (EC 1.1.1.27), encoded by lmo:lmo0210 or tvu:AB849_006125 or lmn:LM5578_1814 or lmo:lmo1534.
- TPP + Pyruvate + H+ -> 2-Hydroxyethyl-ThPP + CO2 in the cytosol. pyruvate dehydrogenase E1 component alpha subunit (EC 1.2.4.1, 2.2.1.6, 4.1.1.1), encoded by lmo:lmo1053 or lmo:lmo1052 or lmo:lmo1985 or lmn:LM5578_2185 or lmn:LM5578_2208.
- Lipoamide + 2-Hydroxyethyl-ThPP <-> TPP + S-Acetyldihydrolipoamide in the cytosol. 2-(alpha-Hydroxyethyl)thiamine diphosphate:lipoamide (EC 1.2.4.1), encoded by lmo:lmo1053 or lmo:lmo1052.
- Dihydrolipoamide + Acetyl-CoA <-> CoA + S-Acetyldihydrolipoamide in the cytosol. DIHYDLIPACETRANS-RXN (EC 2.3.1.12), encoded by lmn:LM5578_1137.
- ADP + Phosphoenolpyruvate + H+ <-> ATP + Pyruvate in the cytosol. ATP:pyruvate 2-O-phosphotransferase (EC 2.7.1.40), encoded by lmo:lmo1570.
- CoA + Pyruvate + 2 Oxidizedferredoxin <-> CO2 + Acetyl-CoA + H+ + 2 Reducedferredoxin in the cytosol. pyruvate synthase (EC 1.2.7.-, 1.2.7.1), encoded by lmo:lmo0829.
- ATP + ALPHA-D-GLUCOSE <-> ADP + H+ + 6-O-phosphonato-alpha-D-glucopyranose in the cytosol. ATP:alpha-D-glucose 6-phosphotransferase (EC 2.7.1.1, 2.7.1.2), encoded by lmo:lmo1339 or gym:GYMC10_4090 or bce:BC0441 or cbe:Cbei_4565 or miu:ABE85_02535 or rdp:RD2015_3675 or lmot:LMOSLCC2540_0038 or myl:C3E77_01360 or masw:AM586_23275 or bgl:bglu_1g08040 or lch:Lcho_3330 or fmo:C4N19_01680 or aqt:FN924_15425.
- 6-O-phosphonato-alpha-D-glucopyranose <-> 6-O-phosphonato-beta-D-fructofuranose in the cytosol. RXN-6182 (EC 5.3.1.9), encoded by erd:G7062_03030 or lmo:lmo2367.
- 1,6-di-O-phosphonato-beta-D-fructofuranose + H2O <-> Phosphate + 6-O-phosphonato-beta-D-fructofuranose in the cytosol. D-fructose 1,6-diphosphatase (EC 3.1.3.11), encoded by lmo:lmo0830.
- ATP + 6-O-phosphonato-beta-D-fructofuranose <-> ADP + H+ + 1,6-di-O-phosphonato-beta-D-fructofuranose in the cytosol. 6-phosphofructokinase (EC 2.7.1.11), encoded by lmo:lmo1571.
- 1,6-di-O-phosphonato-beta-D-fructofuranose <-> Glycerone-phosphate + Glyceraldehyde3-phosphate in the cytosol. 1,6-Diphosphofructose aldolase (EC 4.1.2.13), encoded by lmo:lmo2133 or lmn:LM5578_0394 or lmo:lmo2134.
- Glyceraldehyde3-phosphate <-> Glycerone-phosphate in the cytosol. Triosephosphate Isomerase (EC 5.3.1.1), encoded by lmn:LM5578_0381 or lmn:LM5578_2652.
- NAD + Phosphate + Glyceraldehyde3-phosphate <-> 1,3-Bisphospho-D-glycerate + NADH + H+ in the cytosol. 3-phosphoglyceraldehyde dehydrogenase (EC 1.2.1.12, 1.2.1.59), encoded by xyk:GT347_12830 or lmn:LM5578_2654.
- ATP + 3-Phosphoglycerate <-> ADP + 1,3-Bisphospho-D-glycerate in the cytosol. 3-PGK (EC 2.7.2.3), encoded by lmo:lmo2458 or dsd:GD606_04755.
- Protein N-pros-phosphohistidine + ALPHA-D-GLUCOSE <-> Protein histidine + 6-O-phosphonato-alpha-D-glucopyranose in the cytosol. Protein-N(pai)-phosphohistidine:sugar N(pai)-phosphotransferase (EC 2.7.1.69), encoded by lmn:LM5578_1099.
- Salicin + Protein N-pros-phosphohistidine <-> Salicin-6P + Protein histidine in the cytosol. Protein-N(pai)-phosphohistidine:sugar N(pai)-phosphotransferase (EC 2.7.1.69), encoded by lmn:LM5578_1099.
- Ursin + Protein N-pros-phosphohistidine <-> Arbutin-6P + Protein histidine in the cytosol. Protein-N(pai)-phosphohistidine:sugar N(pai)-phosphotransferase (EC 2.7.1.69), encoded by lmn:LM5578_1099.
- 3-Phosphoglycerate <-> 2-Phospho-D-glycerate in the cytosol. 2-Phospho-D-glycerate 2,3-phosphomutase (EC 5.4.2.1, 5.4.2.11, 5.4.2.12), encoded by strs:SSAL8618_05235 or lmn:LM5578_2651 or lmn:LM5578_2408.
- 2-Phospho-D-glycerate <-> H2O + Phosphoenolpyruvate in the cytosol. 14-3-2-protein (EC 4.2.1.11), encoded by lmo:lmo2455.
- Oxaloacetate + GTP <-> CO2 + GDP + Phosphoenolpyruvate in the cytosol. Gtp:Oxaloacetate Carboxy-Lyase (Adding Gtp;Phosphoenolpyruvate-Forming) (EC 4.1.1.32), encoded by tbm:BK010_04020.
- ATP + CoA + Acetate -> PPi + AMP + Acetyl-CoA + H+ in the cytosol. Acetyl-Coa Synthetase (EC 6.2.1.1), encoded by llm:llmg_0627 or lmn:LM5578_0140.
- Glucose-1-phosphate <-> D-glucose-6-phosphate in the cytosol. Phosphoglucomutase (EC 5.4.2.2, 5.4.2.5), encoded by salx:SALLE_v1c03860 or lmn:LM5578_2670.
- Ethanol + NAD <-> NADH + H+ + Acetaldehyde in the cytosol. ALCOHOL-DEHYDROG-RXN (EC 1.1.1.1, 1.1.1.71), encoded by btw:BF38_4662 or reh:H16_B1699 or lmo:lmo1634.
- Oxaloacetate + ITP -> IDP + CO2 + Phosphoenolpyruvate in the cytosol. Itp:Oxaloacetate Carboxy-Lyase (Adding Itp; Phosphoenolpyruvate-Forming) (EC 4.1.1.32), encoded by tbm:BK010_04020.
- Dihydrolipoamide-E + NAD <-> Enzyme N6-(lipoyl)lysine + NADH + H+ in the cytosol. Enzyme N6-(Dihydrolipoyl)Lysine:Nad+ Oxidoreductase; Dihydrolipoyl Dehydrogenase (EC 1.8.1.4), encoded by lmo:lmo1055 or lmn:LM5578_1511.

Genes: erd:G7062_03030, lmo:lmo2367, lmn:LM5578_2671, synp:Syn7502_02178, lmo:lmo0210, tvu:AB849_006125, lmn:LM5578_1814, lmo:lmo1534, lmo:lmo1053, lmo:lmo1052, lmo:lmo1985, lmn:LM5578_2185, lmn:LM5578_2208, lmn:LM5578_0097, lmn:LM5578_0998, lmo:lmo0018, lmo:lmo0739, lmn:LM5578_0087, lmn:LM5578_0357, lmo:lmo0574, sof:NCTC11214_02786, lmo:lmo0536, lmn:LM5578_0316, lmn:LM5578_0305, lmoe:BN418_0341, lmn:LM5578_0549, lmo:lmo1339, gym:GYMC10_4090, bce:BC0441, cbe:Cbei_4565, miu:ABE85_02535, rdp:RD2015_3675, lmot:LMOSLCC2540_0038, myl:C3E77_01360, masw:AM586_23275, bgl:bglu_1g08040, lch:Lcho_3330, fmo:C4N19_01680, aqt:FN924_15425, strs:SSAL8618_05235, lmn:LM5578_2651, lmn:LM5578_2408, xyk:GT347_12830, lmn:LM5578_2654, lmn:LM5578_0381, lmn:LM5578_2652, lmo:lmo0830, lmo:lmo2458, dsd:GD606_04755, lmo:lmo2133, lmn:LM5578_0394, lmo:lmo2134, llm:llmg_0627, lmn:LM5578_0140, salx:SALLE_v1c03860, lmn:LM5578_2670, lmo:lmo1570, lmn:LM5578_1137, btw:BF38_4662, reh:H16_B1699, lmo:lmo1634, tbm:BK010_04020, lmn:LM5578_1099, lmo:lmo1055, lmn:LM5578_1511, lmo:lmo2455, lmo:lmo0829, lmo:lmo1571

Subsystem: Glycolysis / Gluconeogenesis